Biosynthesis of various alkaloids - Pseudomonas syringae CC1557
KEGG pathway psyr00996
Organism: Pseudomonas syringae CC1557 (Prokaryotes > Bacteria > other Gammaproteobacteria > Pseudomonas)
Genes are placed on KEGG's reference pathway by orthology. The organism may not use every step.
Class: Metabolism > Biosynthesis of other secondary metabolites

[Reactions]
* Feruloyl-CoA => 4-Hydroxy-3-methoxyphenyl-beta-hydroxypropanoyl-CoA. Feruloyl-CoA + H2O <=> 4-Hydroxy-3-methoxyphenyl-beta-hydroxypropanoyl-CoA (R05772, EC 4.1.2.61). Catalysed by feruloyl-CoA hydratase/lyase: N018_13590.
* 4-Hydroxy-3-methoxyphenyl-beta-hydroxypropanoyl-CoA <=> 4-Hydroxy-3-methoxy-benzaldehyde + Acetyl-CoA (R05773, EC 4.1.2.61). Catalysed by feruloyl-CoA hydratase/lyase: N018_13590.
